AGORA2 Clostridium botulinum E3 str Alaska E43: Drug metabolism
Organism: Clostridium botulinum E3 str Alaska E43
7 reactions and 4 genes.

1. Dihydrouracil Dehydrogenase (NADP) (5,6-dihydro-fluorouracil) (56DFURADH)
   5,6-Dihydro-5-fluorouracil + Nicotinamide adenine dinucleotide phosphate <=> 5-Fluorouracil + proton + Nicotinamide adenine dinucleotide phosphate - reduced  (cytosol)
   Genes: 508767.5.1982_36.peg or 508767.5.520.peg

2. Balsalazide Microbiota azo-reduction (NAD) (BZD_AR_NADi)
   Balsalazide + 2 proton + 2 Nicotinamide adenine dinucleotide - reduced <=> 5-Aminosalicylic Acid (Mesalamine) + 4-Aminobenzoyl-Beta-Alanine + 2 Nicotinamide adenine dinucleotide  (cytosol)
   Genes: 508767.5.1929_3.peg

3. Olsalazine Microbiota azo-reduction (NAD) (OLSA_AR_NADi)
   2 proton + 2 Nicotinamide adenine dinucleotide - reduced + Olsalazine <=> 2 5-Aminosalicylic Acid (Mesalamine) + 2 Nicotinamide adenine dinucleotide  (cytosol)
   Genes: 508767.5.1929_3.peg

4. Sulfasalazine Microbiota azo-reduction (NAD) (SSZ_AR_NADi)
   3 proton + 2 Nicotinamide adenine dinucleotide - reduced + Sulfasalazine <=> 5-Aminosalicylic Acid (Mesalamine) + 2 Nicotinamide adenine dinucleotide + Sulfapyridine  (cytosol)
   Genes: 508767.5.1929_3.peg

5. Cytidine Deaminase (Gemcitabine) (DFDCYTDD)
   Gemcitabine + Water + proton => 2,2-Difluorodeoxyuridine + Ammonium  (cytosol)
   Genes: 508767.5.2637.peg

6. Neoprontosil Microbiota azo-reduction (NAD) (NEOPRONT_AR_NADi)
   5 proton + 5 Nicotinamide adenine dinucleotide - reduced + Neoprontosil + 2 Ammonium <=> 4 Water + 5 Nicotinamide adenine dinucleotide + 3 Sulfanilamide  (cytosol)
   Genes: 508767.5.1929_3.peg

7. Prontosil Microbiota azo-reduction (NAD) (PRONT_AR_NADi)
   2 proton + 2 Nicotinamide adenine dinucleotide - reduced + Prontosil <=> 2 Nicotinamide adenine dinucleotide + Sulfanilamide + 1,2,4-Triaminobenzene  (cytosol)
   Genes: 508767.5.1929_3.peg